Microbial metabolism in diverse environments - Dipodomys ordii (Ord's kangaroo rat)
KEGG pathway dord01120
Organism: Dipodomys ordii (Ord's kangaroo rat) (Eukaryotes > Animals > Mammals > Rodents)
The steps and any description are KEGG's general ones. This genome's genes are matched to them by orthology.
Class: Pathway map

## Pentose phosphate pathway (Pentose phosphate cycle) (module M00004, complete in this genome)
1) beta-D-Glucose 6-phosphate <=> D-Glucono-1,5-lactone 6-phosphate. beta-D-Glucose 6-phosphate + NADP+ <=> D-Glucono-1,5-lactone 6-phosphate + NADPH + H+ (R02736, EC 1.1.1.363, 1.1.1.49). Catalysed by glucose-6-phosphate 1-dehydrogenase: 106000104, G6pd (106000154). Alternatively: beta-D-Glucose 6-phosphate + NAD+ <=> D-Glucono-1,5-lactone 6-phosphate + NADH + H+ (R10907, EC 1.1.1.363). Catalysed by glucose-6-phosphate 1-dehydrogenase: 106000104, G6pd.
2) D-Glucono-1,5-lactone 6-phosphate <=> 6-Phospho-D-gluconate. D-Glucono-1,5-lactone 6-phosphate + H2O <=> 6-Phospho-D-gluconate (R02035, EC 3.1.1.31). Catalysed by 6-phosphogluconolactonase: Pgls (105994710).
3) 6-Phospho-D-gluconate <=> D-Ribulose 5-phosphate. 6-Phospho-D-gluconate + NADP+ <=> D-Ribulose 5-phosphate + CO2 + NADPH + H+ (R01528, EC 1.1.1.44). Catalysed by 6-phosphogluconate dehydrogenase: Pgd (106000063). Alternatively: 6-Phospho-D-gluconate + NAD+ <=> D-Ribulose 5-phosphate + CO2 + NADH + H+ (R10221, EC 1.1.1.343). Catalysed by 6-phosphogluconate dehydrogenase: Pgd.
4) D-Ribulose 5-phosphate <=> D-Xylulose 5-phosphate (R01529, EC 5.1.3.1). Catalysed by ribulose-phosphate 3-epimerase: Rpe (105980324).
5) From the product of step 3: D-Ribulose 5-phosphate <=> D-Ribose 5-phosphate. D-Ribose 5-phosphate <=> D-Ribulose 5-phosphate (R01056, EC 5.3.1.6). Catalysed by ribose 5-phosphate isomerase A: Rpia (106000257).
6) D-Ribose 5-phosphate + D-Xylulose 5-phosphate <=> Sedoheptulose 7-phosphate + D-Glyceraldehyde 3-phosphate. Sedoheptulose 7-phosphate + D-Glyceraldehyde 3-phosphate <=> D-Ribose 5-phosphate + D-Xylulose 5-phosphate (R01641, EC 2.2.1.1). Catalysed by transketolase: Tktl2 (105991037), Tkt (105996604), Tktl1 (106000111).
7) Sedoheptulose 7-phosphate + D-Glyceraldehyde 3-phosphate <=> D-Erythrose 4-phosphate + D-Fructose 6-phosphate (R08575, EC 2.2.1.2). Catalysed by transaldolase: Taldo1 (105998577).
8) D-Erythrose 4-phosphate + D-Xylulose 5-phosphate <=> D-Fructose 6-phosphate + D-Glyceraldehyde 3-phosphate. D-Fructose 6-phosphate + D-Glyceraldehyde 3-phosphate <=> D-Erythrose 4-phosphate + D-Xylulose 5-phosphate (R01067, EC 2.2.1.1). Catalysed by transketolase: Tktl2, Tkt, Tktl1.
9) D-Fructose 6-phosphate <=> alpha-D-Glucose 6-phosphate. alpha-D-Glucose 6-phosphate <=> D-Fructose 6-phosphate (R13199, EC 5.3.1.9). Catalysed by glucose-6-phosphate isomerase: Gpi (105993155).
10) alpha-D-Glucose 6-phosphate <=> beta-D-Glucose 6-phosphate (R02739, EC 5.3.1.9). Catalysed by glucose-6-phosphate isomerase: Gpi.

## Reductive pentose phosphate cycle (Calvin cycle) (module M00165, partly present)
1) CO2 + D-Ribulose 1,5-bisphosphate <=> 3-Phospho-D-glycerate. Reaction R00024. No gene is listed for this step.
2) 3-Phospho-D-glycerate <=> 3-Phospho-D-glyceroyl phosphate. ATP + 3-Phospho-D-glycerate <=> ADP + 3-Phospho-D-glyceroyl phosphate (R01512, EC 2.7.2.3). Catalysed by phosphoglycerate kinase: Pgk2 (105987781), Pgk1 (105995238).
3) 3-Phospho-D-glyceroyl phosphate <=> D-Glyceraldehyde 3-phosphate. D-Glyceraldehyde 3-phosphate + Orthophosphate + NAD+ <=> 3-Phospho-D-glyceroyl phosphate + NADH + H+ (R01061, EC 1.2.1.12). Catalysed by glyceraldehyde 3-phosphate dehydrogenase (phosphorylating): Gapdh (105991031).
4) D-Glyceraldehyde 3-phosphate <=> Glycerone phosphate (R01015, EC 5.3.1.1). Catalysed by triosephosphate isomerase (TIM): Tpi1 (105991082).
5) D-Glyceraldehyde 3-phosphate + Glycerone phosphate <=> D-Fructose 1,6-bisphosphate. D-Fructose 1,6-bisphosphate <=> Glycerone phosphate + D-Glyceraldehyde 3-phosphate (R01068, EC 4.1.2.13). Catalysed by fructose-bisphosphate aldolase, class I: Aldoa (105982145), Aldoc (105985724), Aldob (105990811).
6) D-Fructose 1,6-bisphosphate <=> D-Fructose 6-phosphate. D-Fructose 1,6-bisphosphate + H2O <=> D-Fructose 6-phosphate + Orthophosphate (R00762, EC 3.1.3.11). Catalysed by fructose-1,6-bisphosphatase I: Fbp2 (105999810), Fbp1 (105999811).
7) D-Fructose 6-phosphate + D-Glyceraldehyde 3-phosphate <=> D-Erythrose 4-phosphate + D-Xylulose 5-phosphate. Reaction R01067 (Tktl2, Tkt, Tktl1), as in step 8 of module M00004.
8) D-Erythrose 4-phosphate + Glycerone phosphate <=> Sedoheptulose 1,7-bisphosphate. Sedoheptulose 1,7-bisphosphate <=> Glycerone phosphate + D-Erythrose 4-phosphate (R01829, EC 4.1.2.13). Catalysed by fructose-bisphosphate aldolase, class I: Aldoa, Aldoc, Aldob.
9) From the product of step 7: D-Erythrose 4-phosphate + D-Fructose 6-phosphate <=> Sedoheptulose 7-phosphate + D-Glyceraldehyde 3-phosphate. Reaction R08575 (Taldo1), as in step 7 of module M00004.
10) From the product of step 8: Sedoheptulose 1,7-bisphosphate <=> Sedoheptulose 7-phosphate. Reaction R01845. No gene is listed for this step.
11) Sedoheptulose 7-phosphate + D-Glyceraldehyde 3-phosphate <=> D-Ribose 5-phosphate + D-Xylulose 5-phosphate. Reaction R01641 (Tktl2, Tkt, Tktl1), as in step 6 of module M00004.
12) D-Ribose 5-phosphate <=> D-Ribulose 5-phosphate. Reaction R01056 (Rpia), as in step 5 of module M00004.
13) From the product of step 11: D-Xylulose 5-phosphate <=> D-Ribulose 5-phosphate. Reaction R01529 (Rpe), as in step 4 of module M00004.
14) D-Ribulose 5-phosphate <=> D-Ribulose 1,5-bisphosphate. Reaction R01523. No gene is listed for this step.

## Further reactions
* Acetyl-CoA <=> Malonyl-CoA. ATP + Acetyl-CoA + HCO3- <=> ADP + Orthophosphate + Malonyl-CoA (R00742, EC 6.4.1.2). Catalysed by acetyl-CoA carboxylase / biotin carboxylase 2: Acacb (105984210); acetyl-CoA carboxylase / biotin carboxylase 1: Acaca (105983462).
* 3-Hydroxypropionyl-CoA <=> Propenoyl-CoA. 3-Hydroxypropionyl-CoA <=> Propenoyl-CoA + H2O (R03045, EC 4.2.1.17). Catalysed by enoyl-CoA hydratase: Echs1 (105993641); enoyl-CoA hydratase / 3-hydroxyacyl-CoA dehydrogenase / 3,2-trans-enoyl-CoA isomerase: 105999704, 105999705; enoyl-CoA hydratase / long-chain 3-hydroxyacyl-CoA dehydrogenase: Hadha (105983591).
* Propanoyl-CoA <=> (S)-Methylmalonyl-CoA. ATP + Propanoyl-CoA + HCO3- <=> ADP + Orthophosphate + (S)-Methylmalonyl-CoA (R01859, EC 6.4.1.3). Catalysed by propionyl-CoA carboxylase alpha subunit: Pcca (105990567); propionyl-CoA carboxylase beta subunit: Pccb (105999593).
* (S)-Methylmalonyl-CoA <=> (R)-Methylmalonyl-CoA. (R)-Methylmalonyl-CoA <=> (S)-Methylmalonyl-CoA (R02765, EC 5.1.99.1). Catalysed by methylmalonyl-CoA/ethylmalonyl-CoA epimerase: Mcee (105982550).
* (R)-Methylmalonyl-CoA <=> Succinyl-CoA (R00833, EC 5.4.99.2). Catalysed by methylmalonyl-CoA mutase: Mmut (105987813).
* Succinate <=> Fumarate. Quinone + Succinate <=> Hydroquinone + Fumarate (R02164, EC 1.3.5.1). Catalysed by succinate dehydrogenase (ubiquinone) flavoprotein subunit: Sdha (105983836); succinate dehydrogenase (ubiquinone) iron-sulfur subunit: Sdhb (105999999); succinate dehydrogenase (ubiquinone) cytochrome b560 subunit: Sdhc (105996544); succinate dehydrogenase (ubiquinone) membrane anchor subunit: Sdhd (105980779).
* Fumarate <=> (S)-Malate. (S)-Malate <=> Fumarate + H2O (R01082, EC 4.2.1.2). Catalysed by fumarate hydratase, class II: Fh (105989670).
* Crotonoyl-CoA <=> (S)-3-Hydroxybutanoyl-CoA. (S)-3-Hydroxybutanoyl-CoA <=> Crotonoyl-CoA + H2O (R03026, EC 4.2.1.17). Catalysed by enoyl-CoA hydratase: Echs1; enoyl-CoA hydratase / 3-hydroxyacyl-CoA dehydrogenase / 3,2-trans-enoyl-CoA isomerase: 105999704, 105999705; enoyl-CoA hydratase / long-chain 3-hydroxyacyl-CoA dehydrogenase: Hadha.
* (S)-3-Hydroxybutanoyl-CoA <=> Acetoacetyl-CoA. (S)-3-Hydroxybutanoyl-CoA + NAD+ <=> Acetoacetyl-CoA + NADH + H+ (R01975, EC 1.1.1.35). Catalysed by 3-hydroxyacyl-CoA dehydrogenase: Hadh (105991218); enoyl-CoA hydratase / 3-hydroxyacyl-CoA dehydrogenase / 3,2-trans-enoyl-CoA isomerase: 105999704, 105999705.
* Acetoacetyl-CoA <=> Acetyl-CoA. 2 Acetyl-CoA <=> CoA + Acetoacetyl-CoA (R00238, EC 2.3.1.9). Catalysed by acetyl-CoA C-acetyltransferase: Acat1 (105980866), Acat2 (105991803), 105991805.
* Pyruvate <=> Oxaloacetate. ATP + Pyruvate + HCO3- <=> ADP + Orthophosphate + Oxaloacetate (R00344, EC 6.4.1.1). Catalysed by pyruvate carboxylase: Pc (105989079).
* Oxaloacetate <=> (S)-Malate. (S)-Malate + NAD+ <=> Oxaloacetate + NADH + H+ (R00342, EC 1.1.1.37). Catalysed by malate dehydrogenase: Mdh1 (105990196); malate dehydrogenase: Mdh2 (105997386).
* 2-Oxoglutarate <=> Isocitrate. Isocitrate + NADP+ <=> 2-Oxoglutarate + CO2 + NADPH + H+ (R00267, EC 1.1.1.42). Catalysed by isocitrate dehydrogenase: Idh1 (105981220), Idh2 (105982469).
* Isocitrate <=> cis-Aconitate. Isocitrate <=> cis-Aconitate + H2O (R01900, EC 4.2.1.3). Catalysed by aconitate hydratase: Aco2 (105992066), Aco1 (105993395).
* cis-Aconitate <=> Citrate. Citrate <=> cis-Aconitate + H2O (R01325, EC 4.2.1.3). Catalysed by aconitate hydratase: Aco2, Aco1.
* Citrate <=> Acetyl-CoA. ATP + Citrate + CoA <=> ADP + Orthophosphate + Acetyl-CoA + Oxaloacetate (R00352, EC 2.3.3.8). Catalysed by ATP citrate (pro-S)-lyase: Acly (106003104).
* (2S)-Ethylmalonyl-CoA <=> (2R)-Ethylmalonyl-CoA (R09979, EC 5.1.99.1). Catalysed by methylmalonyl-CoA/ethylmalonyl-CoA epimerase: Mcee.
* Oxaloacetate + Acetyl-CoA <=> Citrate. Citrate + CoA <=> Acetyl-CoA + H2O + Oxaloacetate (R00351, EC 2.3.3.1). Catalysed by citrate synthase: Cs (105989630).
* Isocitrate <=> Oxalosuccinate. Isocitrate + NADP+ <=> Oxalosuccinate + NADPH + H+ (R01899, EC 1.1.1.42). Catalysed by isocitrate dehydrogenase: Idh1, Idh2.
* Oxalosuccinate <=> 2-Oxoglutarate. Oxalosuccinate <=> 2-Oxoglutarate + CO2 (R00268, EC 1.1.1.42). Catalysed by isocitrate dehydrogenase: Idh1, Idh2.
* 2-Oxoglutarate <=> L-Glutamate. L-Glutamate + NADP+ + H2O <=> 2-Oxoglutarate + Ammonia + NADPH + H+ (R00248, EC 1.4.1.3). Catalysed by glutamate dehydrogenase (NAD(P)+): 105987442, 106001615.
* Glutaryl-CoA <=> Crotonoyl-CoA. Glutaryl-CoA + Electron-transferring flavoprotein <=> Crotonoyl-CoA + Reduced electron-transferring flavoprotein + CO2 (R02488, EC 1.3.8.6). Catalysed by glutaryl-CoA dehydrogenase: Gcdh (105999275).
* L-2-Aminoadipate <=> 2-Oxoadipate. L-2-Aminoadipate + 2-Oxoglutarate <=> 2-Oxoadipate + L-Glutamate (R01939, EC 2.6.1.39). Catalysed by kynurenine/2-aminoadipate aminotransferase: Aadat (105992975).
* Glycine <=> L-Serine. 5,10-Methylenetetrahydrofolate + Glycine + H2O <=> Tetrahydrofolate + L-Serine (R00945, EC 2.1.2.1). Catalysed by glycine hydroxymethyltransferase: Shmt1 (105985714), Shmt2 (105989865).
* L-Serine <=> Hydroxypyruvate. L-Serine + Glyoxylate <=> Hydroxypyruvate + Glycine (R00588, EC 2.6.1.45). Catalysed by alanine-glyoxylate transaminase / serine-glyoxylate transaminase / serine-pyruvate transaminase: Agxt (105998851).
* Hydroxypyruvate <=> D-Glycerate. D-Glycerate + NAD+ <=> Hydroxypyruvate + NADH + H+ (R01388, EC 1.1.1.81). Catalysed by glyoxylate/hydroxypyruvate reductase: Grhpr (105993417).
* D-Glycerate <=> 2-Phospho-D-glycerate. D-Glycerate + ATP <=> 2-Phospho-D-glycerate + ADP (R08572, EC 2.7.1.165). Catalysed by glycerate 2-kinase: Glyctk (105994571).
* 2-Phospho-D-glycerate <=> Phosphoenolpyruvate. 2-Phospho-D-glycerate <=> Phosphoenolpyruvate + H2O (R00658, EC 4.2.1.11). Catalysed by enolase 1/2/3: Eno3 (105983300), Eno2 (105991078), Eno1 (105999295).
* 5-Carboxy-2-pentenoyl-CoA <=> (3S)-3-Hydroxyadipyl-CoA. 5-Carboxy-2-pentenoyl-CoA + H2O <=> (3S)-3-Hydroxyadipyl-CoA (R06942, EC 4.2.1.17). Catalysed by enoyl-CoA hydratase: Echs1; enoyl-CoA hydratase / 3-hydroxyacyl-CoA dehydrogenase / 3,2-trans-enoyl-CoA isomerase: 105999704, 105999705; enoyl-CoA hydratase / long-chain 3-hydroxyacyl-CoA dehydrogenase: Hadha.
* (3S)-3-Hydroxyadipyl-CoA <=> 3-Oxoadipyl-CoA. (3S)-3-Hydroxyadipyl-CoA + NAD+ <=> 3-Oxoadipyl-CoA + NADH + H+ (R06941, EC 1.1.1.35). Catalysed by 3-hydroxyacyl-CoA dehydrogenase: Hadh; enoyl-CoA hydratase / 3-hydroxyacyl-CoA dehydrogenase / 3,2-trans-enoyl-CoA isomerase: 105999704, 105999705.
* Oxaloacetate <=> L-Aspartate. L-Aspartate + 2-Oxoglutarate <=> Oxaloacetate + L-Glutamate (R00355, EC 2.6.1.1). Catalysed by aspartate aminotransferase, cytoplasmic: Got1 (105986745), Got1l1 (105991596); aspartate aminotransferase, mitochondrial: Got2 (105983114).
* Pyruvate <=> L-Alanine. L-Alanine + 2-Oxoglutarate <=> Pyruvate + L-Glutamate (R00258, EC 2.6.1.2). Catalysed by alanine transaminase: Gpt (105999018), Gpt2 (106000854).
* Acetate <=> Acetyl-CoA. ATP + Acetate + CoA <=> AMP + Diphosphate + Acetyl-CoA (R00235, EC 6.2.1.1). Catalysed by acetyl-CoA synthetase: Acss2 (105981732), Acss1 (105993698).
* Formate + Tetrahydrofolate <=> 10-Formyltetrahydrofolate. Tetrahydrofolate + Formate + ATP <=> ADP + Orthophosphate + 10-Formyltetrahydrofolate (R00943, EC 6.3.4.3). Catalysed by methylenetetrahydrofolate dehydrogenase (NADP+) / methenyltetrahydrofolate cyclohydrolase / formyltetrahydrofolate synthetase: Mthfd1 (105984857).
* 10-Formyltetrahydrofolate <=> 5,10-Methenyltetrahydrofolate. 5,10-Methenyltetrahydrofolate + H2O <=> 10-Formyltetrahydrofolate + H+ (R01655, EC 3.5.4.9). Catalysed by methylenetetrahydrofolate dehydrogenase (NADP+) / methenyltetrahydrofolate cyclohydrolase / formyltetrahydrofolate synthetase: Mthfd1.
* 5,10-Methenyltetrahydrofolate <=> 5,10-Methylenetetrahydrofolate. 5,10-Methylenetetrahydrofolate + NADP+ <=> 5,10-Methenyltetrahydrofolate + NADPH (R01220, EC 1.5.1.5). Catalysed by methylenetetrahydrofolate dehydrogenase (NADP+) / methenyltetrahydrofolate cyclohydrolase / formyltetrahydrofolate synthetase: Mthfd1.
* (2R)-3-Sulfolactate <=> 3-Sulfopyruvate. (2R)-3-Sulfolactate + NAD+ <=> 3-Sulfopyruvate + NADH + H+ (R07136, EC 1.1.1.37). Catalysed by malate dehydrogenase: Mdh1; malate dehydrogenase: Mdh2.
* 3-Oxopropanoate <=> Acetyl-CoA. 3-Oxopropanoate + CoA + NAD+ <=> Acetyl-CoA + CO2 + NADH + H+ (R00705, EC 1.2.1.18, 1.2.1.27). Catalysed by malonate-semialdehyde dehydrogenase (acetylating) / methylmalonate-semialdehyde dehydrogenase: Aldh6a1 (105984836).
* 3-Oxopropanoate <=> Acetyl-CoA. 3-Oxopropanoate + CoA + NADP+ <=> Acetyl-CoA + CO2 + NADPH + H+ (R00706, EC 1.2.1.18). Catalysed by malonate-semialdehyde dehydrogenase (acetylating) / methylmalonate-semialdehyde dehydrogenase: Aldh6a1.
* Glycerone <=> Glycerone phosphate. ATP + Glycerone <=> ADP + Glycerone phosphate (R01011, EC 2.7.1.29). Catalysed by triose/dihydroxyacetone kinase / FAD-AMP lyase (cyclizing): Tkfc (105995529).
* D-Fructose 6-phosphate <=> D-Fructose 1,6-bisphosphate. ATP + D-Fructose 6-phosphate <=> ADP + D-Fructose 1,6-bisphosphate (R00756, EC 2.7.1.11). Catalysed by 6-phosphofructokinase 1: Pfkp (105980514), Pfkm (105987540), Pfkl (105993995).
* (S)-Malate <=> Pyruvate + CO2. (S)-Malate + NADP+ <=> Pyruvate + CO2 + NADPH + H+ (R00216, EC 1.1.1.40). Catalysed by malate dehydrogenase (oxaloacetate-decarboxylating)(NADP+): Me3 (105983953), Me1 (105997741), 105997742.
* Sulfate <=> Adenylyl sulfate. ATP + Sulfate <=> Diphosphate + Adenylyl sulfate (R00529, EC 2.7.7.4). Catalysed by 3'-phosphoadenosine 5'-phosphosulfate synthase: Papss2 (105986358), Papss1 (105991221).
* Adenylyl sulfate <=> 3'-Phosphoadenylyl sulfate. ATP + Adenylyl sulfate <=> ADP + 3'-Phosphoadenylyl sulfate (R00509, EC 2.7.1.25). Catalysed by 3'-phosphoadenosine 5'-phosphosulfate synthase: Papss2, Papss1.
* Acetaldehyde <=> Acetate. Acetaldehyde + NAD+ + H2O <=> Acetate + NADH + H+ (R00710, EC 1.2.1.3). Catalysed by aldehyde dehydrogenase (NAD+): Aldh3a2 (105985843), Aldh2 (105990678); aldehyde dehydrogenase family 9 member A1: Aldh9a1 (105989613); aldehyde dehydrogenase family 7 member A1: Aldh7a1 (105985276).
* Acetaldehyde <=> Acetate. Acetaldehyde + NADP+ + H2O <=> Acetate + NADPH + H+ (R00711, EC 1.2.1.5). Catalysed by aldehyde dehydrogenase (NAD(P)+): Aldh3a1 (105985739), Aldh3b2 (105989071), Aldh3b1 (105989163).
* Ethylene oxide <=> Ethylene glycol. Ethylene oxide + H2O <=> Ethylene glycol (R05842, EC 3.3.2.10). Catalysed by soluble epoxide hydrolase / lipid-phosphate phosphatase: Ephx2 (105991601).
* Glycolate <=> Glyoxylate. Glycolate + NADP+ <=> Glyoxylate + NADPH + H+ (R00465, EC 1.1.1.79). Catalysed by glyoxylate/hydroxypyruvate reductase: Grhpr.
* Glycolate <=> Glyoxylate. Glycolate + Oxygen <=> Glyoxylate + Hydrogen peroxide (R00475, EC 1.1.3.15). Catalysed by (S)-2-hydroxy-acid oxidase: Hao1 (105981767), Hao2 (105991953).
* Succinate <=> Succinyl-CoA. ITP + Succinate + CoA <=> IDP + Orthophosphate + Succinyl-CoA (R00727, EC 6.2.1.4). Catalysed by succinyl-CoA synthetase alpha subunit: Suclg1 (106000223); succinyl-CoA synthetase beta subunit: Suclg2 (105981276), Sucla2 (105981383).
* Fumarate + Acetoacetate <=> 4-Fumarylacetoacetate. Acetoacetate + Fumarate <=> 4-Fumarylacetoacetate + H2O (R01364, EC 3.7.1.2). Catalysed by fumarylacetoacetase: Fah (105982549).
* Pyruvate <=> Phosphoenolpyruvate. ATP + Pyruvate <=> ADP + Phosphoenolpyruvate (R00200, EC 2.7.1.40). Catalysed by pyruvate kinase: Pkm (105982463).
* Pyruvate <=> Acetyl-CoA. Pyruvate + CoA + NAD+ <=> Acetyl-CoA + CO2 + NADH + H+ (R00209, EC 1.2.1.104). Catalysed by pyruvate dehydrogenase E1 component subunit alpha: Pdha1 (105993301), 105995863; pyruvate dehydrogenase E1 component subunit beta: Pdhb (105981343); dihydrolipoyl dehydrogenase: Dld (105999644); pyruvate dehydrogenase E2 component (dihydrolipoyllysine-residue acetyltransferase): Dlat (105980845).
* Succinate semialdehyde <=> Succinate. Succinate semialdehyde + NAD+ + H2O <=> Succinate + NADH + H+ (R00713, EC 1.2.1.24). Catalysed by succinate-semialdehyde dehydrogenase: Aldh5a1 (106000005).
* Oxaloacetate <=> Phosphoenolpyruvate. GTP + Oxaloacetate <=> GDP + Phosphoenolpyruvate + CO2 (R00431, EC 4.1.1.32). Catalysed by phosphoenolpyruvate carboxykinase (GTP): Pck1 (105991671), Pck2 (105992543).
* Oxaloacetate <=> Phosphoenolpyruvate. ITP + Oxaloacetate <=> IDP + Phosphoenolpyruvate + CO2 (R00726, EC 4.1.1.32). Catalysed by phosphoenolpyruvate carboxykinase (GTP): Pck1, Pck2.
* L-Glutamate <=> 2-Oxoglutarate. L-Glutamate + NAD+ + H2O <=> 2-Oxoglutarate + Ammonia + NADH + H+ (R00243, EC 1.4.1.3). Catalysed by glutamate dehydrogenase (NAD(P)+): 105987442, 106001615.
* 2-Oxoglutarate <=> Succinyl-CoA. 2-Oxoglutarate + CoA + NAD+ <=> Succinyl-CoA + CO2 + NADH + H+ (R08549, EC 1.2.1.105). Catalysed by 2-oxoglutarate dehydrogenase E1 component: Ogdh (105998289), Ogdhl (106001029); dihydrolipoyl dehydrogenase: Dld; 2-oxoglutarate dehydrogenase E2 component (dihydrolipoamide succinyltransferase): Dlst (105985508).
* L-Glutamate <=> 4-Aminobutanoate. L-Glutamate <=> 4-Aminobutanoate + CO2 (R00261, EC 4.1.1.15). Catalysed by glutamate decarboxylase: Gad2 (105984452), Gad1 (105994346).
* 4-Aminobutanoate <=> Succinate semialdehyde. 4-Aminobutanoate + 2-Oxoglutarate <=> Succinate semialdehyde + L-Glutamate (R01648, EC 2.6.1.19). Catalysed by 4-aminobutyrate aminotransferase / (S)-3-amino-2-methylpropionate transaminase: Abat (105982153).
* L-Glutamate <=> L-Glutamyl-tRNA(Glu). tRNA(Glu) + L-Glutamate + ATP <=> L-Glutamyl-tRNA(Glu) + Diphosphate + AMP (R05578, EC 6.1.1.17). Catalysed by glutamyl-tRNA synthetase: Ears2 (105981996); bifunctional glutamyl/prolyl-tRNA synthetase: Eprs1 (105984705).
* 5-Aminolevulinate <=> Porphobilinogen. 2 5-Aminolevulinate <=> Porphobilinogen + 2 H2O (R00036, EC 4.2.1.24). Catalysed by porphobilinogen synthase: Alad (105996180).
* Porphobilinogen <=> Hydroxymethylbilane. 4 Porphobilinogen + H2O <=> Hydroxymethylbilane + 4 Ammonia (R00084, EC 2.5.1.61). Catalysed by hydroxymethylbilane synthase: Hmbs (105980846).
* Hydroxymethylbilane <=> Uroporphyrinogen III. Hydroxymethylbilane <=> Uroporphyrinogen III + H2O (R03165, EC 4.2.1.75). Catalysed by uroporphyrinogen-III synthase: Uros (105989747).
* Isocitrate <=> 2-Oxoglutarate. Isocitrate + NAD+ <=> 2-Oxoglutarate + CO2 + NADH + H+ (R00709, EC 1.1.1.41). Catalysed by isocitrate dehydrogenase (NAD+): Idh3b (105981647), 105988032, Idh3g (106000164).
* 3-Phospho-D-glycerate <=> 3-Phosphonooxypyruvate. 3-Phospho-D-glycerate + NAD+ <=> 3-Phosphonooxypyruvate + NADH + H+ (R01513, EC 1.1.1.95). Catalysed by D-3-phosphoglycerate dehydrogenase / 2-oxoglutarate reductase: Phgdh (105987170).
* D-Ribose 5-phosphate <=> 5-Phospho-alpha-D-ribose 1-diphosphate. ATP + D-Ribose 5-phosphate <=> AMP + 5-Phospho-alpha-D-ribose 1-diphosphate (R01049, EC 2.7.6.1). Catalysed by ribose-phosphate pyrophosphokinase: Prps1l1 (105991379), Prps1 (105992816), Prps2 (105997687).
* L-Pipecolate <=> (S)-2,3,4,5-Tetrahydropyridine-2-carboxylate. L-Pipecolate + Oxygen <=> (S)-2,3,4,5-Tetrahydropyridine-2-carboxylate + Hydrogen peroxide (R02204, EC 1.5.3.7). Catalysed by sarcosine oxidase / L-pipecolate oxidase: Pipox (105985865).
* L-2-Aminoadipate 6-semialdehyde <=> L-2-Aminoadipate. L-2-Aminoadipate 6-semialdehyde + NAD+ + H2O <=> L-2-Aminoadipate + NADH + H+ (R03102, EC 1.2.1.31). Catalysed by aldehyde dehydrogenase family 7 member A1: Aldh7a1.
* L-2-Aminoadipate 6-semialdehyde <=> L-2-Aminoadipate. L-2-Aminoadipate 6-semialdehyde + NADP+ + H2O <=> L-2-Aminoadipate + NADPH + H+ (R03103, EC 1.2.1.31). Catalysed by aldehyde dehydrogenase family 7 member A1: Aldh7a1.
* L-Serine <=> 5,10-Methylenetetrahydromethanopterin. L-Serine + 5,6,7,8-Tetrahydromethanopterin <=> 5,10-Methylenetetrahydromethanopterin + Glycine + H2O (R09099, EC 2.1.2.1). Catalysed by glycine hydroxymethyltransferase: Shmt1, Shmt2.
* 2-Phospho-D-glycerate <=> 3-Phospho-D-glycerate (R01518, EC 5.4.2.11). Catalysed by 2,3-bisphosphoglycerate-dependent phosphoglycerate mutase: Pgam1 (105986732), Pgam2 (105998307); bisphosphoglycerate/phosphoglycerate mutase: Bpgm (105989600).
* alpha-D-Glucose 6-phosphate <=> beta-D-Fructose 6-phosphate (R02740, EC 5.3.1.9). Catalysed by glucose-6-phosphate isomerase: Gpi.
* Homogentisate <=> 4-Maleylacetoacetate. Homogentisate + Oxygen <=> 4-Maleylacetoacetate (R02519, EC 1.13.11.5). Catalysed by homogentisate 1,2-dioxygenase: Hgd (105987937).
* 4-Maleylacetoacetate <=> 4-Fumarylacetoacetate (R03181, EC 5.2.1.2). Catalysed by maleylacetoacetate isomerase: Gstz1 (105983973).
* 3-Fumarylpyruvate <=> Fumarate + Pyruvate. 3-Fumarylpyruvate + H2O <=> Fumarate + Pyruvate (R01085, EC 3.7.1.5). Catalysed by acylpyruvate hydrolase: Fahd1 (106002889).
* Gentisate aldehyde <=> 2,5-Dihydroxybenzoate. 2,5-Dihydroxybenzoate + Hydrogen peroxide <=> Gentisate aldehyde + Oxygen + H2O (R02657, EC 1.2.3.1). Catalysed by aldehyde oxidase: Aox1 (105981417), 105983958, 105984047, 105997286.
* S-(Hydroxymethyl)glutathione <=> S-Formylglutathione. S-(Hydroxymethyl)glutathione + NAD+ <=> S-Formylglutathione + NADH + H+ (R06983, EC 1.1.1.284). Catalysed by S-(hydroxymethyl)glutathione dehydrogenase / alcohol dehydrogenase: Adh5 (105995867).
* S-Formylglutathione <=> Formate. S-Formylglutathione + H2O <=> Formate + Glutathione (R00527, EC 3.1.2.12). Catalysed by S-formylglutathione hydrolase: Esd (105981539).
* 5-Methyltetrahydrofolate <=> 5,10-Methylenetetrahydrofolate. 5-Methyltetrahydrofolate + NADP+ <=> 5,10-Methylenetetrahydrofolate + NADPH + H+ (R01224, EC 1.5.1.53). Catalysed by methylenetetrahydrofolate reductase (NADPH): Mthfr (105997431).
* D-Gluconic acid <=> 6-Phospho-D-gluconate. ATP + D-Gluconic acid <=> ADP + 6-Phospho-D-gluconate (R01737, EC 2.7.1.12). Catalysed by gluconokinase: Idnk (105996849).
* Xanthine <=> Urate. Xanthine + NAD+ + H2O <=> Urate + NADH + H+ (R02103, EC 1.17.1.4). Catalysed by xanthine dehydrogenase/oxidase: Xdh (105983773).
* Urate <=> 5-Hydroxyisourate. Urate + Oxygen + H2O <=> 5-Hydroxyisourate + Hydrogen peroxide (R02106, EC 1.7.3.3). Catalysed by urate oxidase: 105987044.
* 5-Hydroxyisourate <=> 5-Hydroxy-2-oxo-4-ureido-2,5-dihydro-1H-imidazole-5-carboxylate. 5-Hydroxyisourate + H2O <=> 5-Hydroxy-2-oxo-4-ureido-2,5-dihydro-1H-imidazole-5-carboxylate (R06601, EC 3.5.2.17). Catalysed by 5-hydroxyisourate hydrolase: 105999037.
* Allantoate <=> (S)-Ureidoglycolate + Urea. Allantoate + H2O <=> (S)-Ureidoglycolate + Urea (R02422, EC 3.5.3.4). Catalysed by allantoicase: Allc (105995182).
* Ammonia <=> L-Glutamine. ATP + L-Glutamate + Ammonia <=> ADP + Orthophosphate + L-Glutamine (R00253, EC 6.3.1.2). Catalysed by glutamine synthetase: Glul (105985244).
* 1,3,7-Trimethyluric acid <=> 3,6,8-Trimethylallantoin. 1,3,7-Trimethyluric acid + Oxygen + 2 H2O <=> 3,6,8-Trimethylallantoin + CO2 + Hydrogen peroxide (R07981, EC 1.7.3.3). Catalysed by urate oxidase: 105987044.
* 3'-Phosphoadenylyl sulfate <=> Adenylyl sulfate. 3'-Phosphoadenylyl sulfate + H2O <=> Adenylyl sulfate + Orthophosphate (R00508, EC 3.1.3.7). Catalysed by 3'(2'), 5'-bisphosphate nucleotidase: Bpnt1 (105984978); Golgi-resident PAP phosphatase: Bpnt2 (105980532).
* Sulfite <=> Sulfate. Sulfite + Oxygen + H2O <=> Sulfate + Hydrogen peroxide (R00533, EC 1.8.3.1). Catalysed by sulfite oxidase: Suox (105990434).
* Hydrogen sulfide <=> S-Sulfanylglutathione. Hydrogen sulfide + Glutathione + Quinone <=> S-Sulfanylglutathione + Hydroquinone (R11929, EC 1.8.5.8). Catalysed by eukaryotic sulfide quinone oxidoreductase: Sqor (105981212).
* S-Sulfanylglutathione <=> Sulfite. S-Sulfanylglutathione + Oxygen + H2O <=> Glutathione + Sulfite (R08678, EC 1.13.11.18). Catalysed by sulfur dioxygenase: Ethe1 (105998037).
* Methanethiol <=> Hydrogen sulfide. Methanethiol + Oxygen + H2O <=> Hydrogen sulfide + Formaldehyde + Hydrogen peroxide (R01851, EC 1.8.3.4). Catalysed by methanethiol oxidase: Selenbp1 (105984945).
* Thiosulfate <=> Sulfite. Thiosulfate + Cyanide ion <=> Sulfite + Thiocyanate (R01931, EC 2.8.1.1). Catalysed by thiosulfate/3-mercaptopyruvate sulfurtransferase: Tst (105992082), Mpst (105992083).
* Carbamoyl phosphate <=> Ammonia + CO2. 2 ATP + Ammonia + CO2 + H2O <=> 2 ADP + Orthophosphate + Carbamoyl phosphate (R00149, EC 6.3.4.16). Catalysed by carbamoyl-phosphate synthase (ammonia): Cps1 (105995361).
* D-Glucose 1-phosphate <=> UDP-glucose. UTP + D-Glucose 1-phosphate <=> Diphosphate + UDP-glucose (R00289, EC 2.7.7.9). Catalysed by UTP--glucose-1-phosphate uridylyltransferase: Ugp2 (105990201).
* UDP-glucose <=> UDP-glucuronate. UDP-glucose + H2O + 2 NAD+ <=> UDP-glucuronate + 2 NADH + 2 H+ (R00286, EC 1.1.1.22). Catalysed by UDPglucose 6-dehydrogenase: Ugdh (105980168).
* O-Phospho-L-serine <=> L-Serine. O-Phospho-L-serine + H2O <=> L-Serine + Orthophosphate (R00582, EC 3.1.3.3). Catalysed by phosphoserine phosphatase: Psph (105998466).
* Ethanol <=> Acetaldehyde. Ethanol + NADP+ <=> Acetaldehyde + NADPH + H+ (R00746, EC 1.1.1.2). Catalysed by alcohol dehydrogenase (NADP+): Akr1a1 (105986123).
* Ethanol <=> Acetaldehyde. Ethanol + NAD+ <=> Acetaldehyde + NADH + H+ (R00754, EC 1.1.1.1). Catalysed by S-(hydroxymethyl)glutathione dehydrogenase / alcohol dehydrogenase: Adh5.
* D-Fructose <=> D-Fructose 1-phosphate. ATP + D-Fructose <=> ADP + D-Fructose 1-phosphate (R00866, EC 2.7.1.3). Catalysed by ketohexokinase: Khk (105983747).
* D-Fructose 1-phosphate <=> Glycerone phosphate. D-Fructose 1-phosphate <=> Glycerone phosphate + D-Glyceraldehyde (R02568, EC 4.1.2.13). Catalysed by fructose-bisphosphate aldolase, class I: Aldoa, Aldoc, Aldob.
* alpha-D-Glucose <=> beta-D-Glucose (R01602, EC 5.1.3.3). Catalysed by aldose 1-epimerase: Galm (105986900).
* D-Glucono-1,5-lactone <=> D-Gluconic acid. D-Glucono-1,5-lactone + H2O <=> D-Gluconic acid (R01519, EC 3.1.1.17). Catalysed by gluconolactonase: Rgn (106000297).
* beta-D-Glucose <=> beta-D-Glucose 6-phosphate. ATP + beta-D-Glucose <=> ADP + beta-D-Glucose 6-phosphate (R01600, EC 2.7.1.1, 2.7.1.2). Catalysed by hexokinase: Hk3 (105985481), Hkdc1 (105986246), Hk1 (105986324), Hk2 (105999561); glucokinase: Gck (105998283).
* beta-D-Glucose <=> beta-D-Glucose 6-phosphate. beta-D-Glucose + ADP <=> beta-D-Glucose 6-phosphate + AMP (R09086, EC 2.7.1.147). Catalysed by ADP-dependent glucokinase: Adpgk (105982458).
* alpha-D-Glucose <=> alpha-D-Glucose 6-phosphate. ATP + alpha-D-Glucose <=> ADP + alpha-D-Glucose 6-phosphate (R01786, EC 2.7.1.1, 2.7.1.2). Catalysed by hexokinase: Hk3, Hkdc1, Hk1, Hk2; glucokinase: Gck.
* alpha-D-Glucose <=> alpha-D-Glucose 6-phosphate. alpha-D-Glucose + ADP <=> alpha-D-Glucose 6-phosphate + AMP (R09085, EC 2.7.1.147). Catalysed by ADP-dependent glucokinase: Adpgk.
* D-Glucose 1-phosphate <=> alpha-D-Glucose 6-phosphate (R00959, EC 5.4.2.2). Catalysed by phosphoglucomutase: Pgm1 (105988872); phosphoglucomutase / phosphopentomutase: Pgm2 (105980162).
* Butanoyl-CoA <=> Crotonoyl-CoA. Butanoyl-CoA + FAD <=> FADH2 + Crotonoyl-CoA (R01175, EC 1.3.8.1). Catalysed by butyryl-CoA dehydrogenase: Acads (105984351).
* Benzoyl phosphate <=> Benzoate. Benzoyl phosphate + H2O <=> Benzoate + Orthophosphate (R01421, EC 3.6.1.7). Catalysed by acylphosphatase: Acyp1 (105985480), Acyp2 (105986824).
* Pyridoxal <=> 4-Pyridoxate. Pyridoxal + Oxygen + H2O <=> 4-Pyridoxate + Hydrogen peroxide (R01709, EC 1.2.3.1). Catalysed by aldehyde oxidase: Aox1, 105983958, 105984047, 105997286.
* Pyridoxamine <=> Pyridoxal. Pyridoxamine + H2O + Oxygen <=> Pyridoxal + Ammonia + Hydrogen peroxide (R01710, EC 1.4.3.5). Catalysed by pyridoxamine 5'-phosphate oxidase: Pnpo (106003125).
* Pyridoxine <=> Pyridoxal. Pyridoxine + Oxygen <=> Pyridoxal + Hydrogen peroxide (R01711, EC 1.4.3.5). Catalysed by pyridoxamine 5'-phosphate oxidase: Pnpo.
* L-Threonine <=> Glycine. L-Threonine <=> Glycine + Acetaldehyde (R00751, EC 4.1.2.48). Catalysed by threonine aldolase: 106003259.
* (S)-Lactate <=> Pyruvate. (S)-Lactate + NAD+ <=> Pyruvate + NADH + H+ (R00703, EC 1.1.1.27). Catalysed by L-lactate dehydrogenase: 105988035, 105988070, Ldhb (105992275), 105993236, 105993607.
* epsilon-Caprolactone <=> 6-Hydroxyhexanoic acid. epsilon-Caprolactone + H2O <=> 6-Hydroxyhexanoic acid (R03751, EC 3.1.1.17). Catalysed by gluconolactonase: Rgn.
* 6-Hydroxyhexanoic acid <=> Adipate semialdehyde. 6-Hydroxyhexanoic acid + NADP+ <=> Adipate semialdehyde + NADPH + H+ (R05231, EC 1.1.1.2). Catalysed by alcohol dehydrogenase (NADP+): Akr1a1.
* 3-Hydroxy-3-(4-methylpent-3-en-1-yl)glutaryl-CoA <=> 7-Methyl-3-oxo-6-octenoyl-CoA. 3-Hydroxy-3-(4-methylpent-3-en-1-yl)glutaryl-CoA <=> 7-Methyl-3-oxo-6-octenoyl-CoA + Acetate (R08090, EC 4.1.3.4). Catalysed by hydroxymethylglutaryl-CoA lyase: Hmgcll1 (105987701), Hmgcl (105998980).
* 3-Hydroxy-5-methylhex-4-enoyl-CoA <=> 5-Methyl-3-oxo-4-hexenoyl-CoA. 3-Hydroxy-5-methylhex-4-enoyl-CoA + NAD+ <=> 5-Methyl-3-oxo-4-hexenoyl-CoA + NADH + H+ (R08094, EC 1.1.1.35). Catalysed by 3-hydroxyacyl-CoA dehydrogenase: Hadh.
* O-Phospho-L-serine <=> 3-Phosphonooxypyruvate. O-Phospho-L-serine + 2-Oxoglutarate <=> 3-Phosphonooxypyruvate + L-Glutamate (R04173, EC 2.6.1.52). Catalysed by phosphoserine aminotransferase: Psat1 (105987188).
* Protoanemonin <=> cis-Acetylacrylate. Protoanemonin + H2O <=> cis-Acetylacrylate (R05510, EC 3.1.1.45). Catalysed by carboxymethylenebutenolidase: Cmbl (105983852).
* cis-4-Carboxymethylenebut-2-en-4-olide <=> 2-Maleylacetate. cis-4-Carboxymethylenebut-2-en-4-olide + H2O <=> 2-Maleylacetate (R03893, EC 3.1.1.45). Catalysed by carboxymethylenebutenolidase: Cmbl.
* Chloroacetaldehyde <=> Chloroacetic acid. Chloroacetaldehyde + NAD+ + H2O <=> Chloroacetic acid + NADH + H+ (R05286, EC 1.2.1.3). Catalysed by aldehyde dehydrogenase (NAD+): Aldh3a2, Aldh2.
* trans-3-Chloro-2-propene-1-ol <=> trans-3-Chloroallyl aldehyde. trans-3-Chloro-2-propene-1-ol + NAD+ <=> trans-3-Chloroallyl aldehyde + NADH + H+ (R05233, EC 1.1.1.1). Catalysed by S-(hydroxymethyl)glutathione dehydrogenase / alcohol dehydrogenase: Adh5.
* trans-3-Chloroallyl aldehyde <=> trans-3-Chloroacrylic acid. trans-3-Chloroallyl aldehyde + H2O <=> trans-3-Chloroacrylic acid + 2 H+ (R05237, EC 1.2.1.3). Catalysed by aldehyde dehydrogenase (NAD+): Aldh3a2, Aldh2.
* cis-3-Chloro-2-propene-1-ol <=> cis-3-Chloroallyl aldehyde. cis-3-Chloro-2-propene-1-ol + NAD+ <=> cis-3-Chloroallyl aldehyde + NADH + H+ (R05234, EC 1.1.1.1). Catalysed by S-(hydroxymethyl)glutathione dehydrogenase / alcohol dehydrogenase: Adh5.
* cis-3-Chloroallyl aldehyde <=> cis-3-Chloroacrylic acid. cis-3-Chloroallyl aldehyde + H2O <=> cis-3-Chloroacrylic acid + 2 H+ (R05238, EC 1.2.1.3). Catalysed by aldehyde dehydrogenase (NAD+): Aldh3a2, Aldh2.
* Phenylacetaldehyde <=> Phenylacetic acid. Phenylacetaldehyde + NAD+ + H2O <=> Phenylacetic acid + NADH + H+ (R02536, EC 1.2.1.5). Catalysed by aldehyde dehydrogenase (NAD(P)+): Aldh3a1, Aldh3b2, Aldh3b1.
* Phenylacetaldehyde <=> Phenylacetic acid. Phenylacetaldehyde + NADP+ + H2O <=> Phenylacetic acid + NADPH + H+ (R02537, EC 1.2.1.5). Catalysed by aldehyde dehydrogenase (NAD(P)+): Aldh3a1, Aldh3b2, Aldh3b1.
* cis-2-Chloro-4-carboxymethylenebut-2-en-1,4-olide <=> 2-Chloromaleylacetate. cis-2-Chloro-4-carboxymethylenebut-2-en-1,4-olide + H2O <=> 2-Chloromaleylacetate (R05511, EC 3.1.1.45). Catalysed by carboxymethylenebutenolidase: Cmbl.
* trans-4-Carboxymethylenebut-2-en-4-olide <=> 2-Maleylacetate. trans-4-Carboxymethylenebut-2-en-4-olide + H2O <=> 2-Maleylacetate (R06838, EC 3.1.1.45). Catalysed by carboxymethylenebutenolidase: Cmbl.
* 2,5-Dichloro-carboxymethylenebut-2-en-4-olide <=> 2,5-Dichloro-4-oxohex-2-enedioate. 2,5-Dichloro-carboxymethylenebut-2-en-4-olide + H2O <=> 2,5-Dichloro-4-oxohex-2-enedioate (R06835, EC 3.1.1.45). Catalysed by carboxymethylenebutenolidase: Cmbl.
* 1-Hydroxymethylnaphthalene <=> 1-Naphthaldehyde. 1-Hydroxymethylnaphthalene + NAD+ <=> 1-Naphthaldehyde + NADH + H+ (R06917, EC 1.1.1.1). Catalysed by S-(hydroxymethyl)glutathione dehydrogenase / alcohol dehydrogenase: Adh5.
* (2-Naphthyl)methanol <=> 2-Naphthaldehyde. (2-Naphthyl)methanol + NAD+ <=> 2-Naphthaldehyde + NADH + H+ (R06927, EC 1.1.1.1). Catalysed by S-(hydroxymethyl)glutathione dehydrogenase / alcohol dehydrogenase: Adh5.
* 2,4-Diamino-6-nitrotoluene <=> 4-Acetamido-2-amino-6-nitrotoluene. 2,4-Diamino-6-nitrotoluene + Acetyl-CoA <=> 4-Acetamido-2-amino-6-nitrotoluene + CoA (R08036, EC 2.3.1.5). Catalysed by arylamine N-acetyltransferase: 105991867, 105992221, 105992232.
* 5-Fluoromuconolactone <=> 2-Maleylacetate. 5-Fluoromuconolactone + H2O <=> 2-Maleylacetate + Hydrofluoric acid (R08120, EC 3.1.1.45). Catalysed by carboxymethylenebutenolidase: Cmbl.
* 4-Fluoromuconolactone <=> 2-Maleylacetate. 4-Fluoromuconolactone + H2O <=> 2-Maleylacetate + Hydrofluoric acid (R08121, EC 3.1.1.45). Catalysed by carboxymethylenebutenolidase: Cmbl.
* L-Fuconate <=> 2-Dehydro-3-deoxy-L-fuconate. L-Fuconate <=> 2-Dehydro-3-deoxy-L-fuconate + H2O (R03688, EC 4.2.1.68). Catalysed by L-fuconate dehydratase: Enosf1 (105984652).
* 2,3,5-Trichlorodienelactone <=> 2,3,5-Trichloromaleylacetate. 2,3,5-Trichlorodienelactone + H2O <=> 2,3,5-Trichloromaleylacetate (R09136, EC 3.1.1.45). Catalysed by carboxymethylenebutenolidase: Cmbl.
* 3-Chloro-2-methyldienelactone <=> 3-Chloro-2-methylmaleylacetate. 3-Chloro-2-methyldienelactone + H2O <=> 3-Chloro-2-methylmaleylacetate (R09220, EC 3.1.1.45). Catalysed by carboxymethylenebutenolidase: Cmbl.
* 2-Chloro-5-methyl-cis-dienelactone <=> 2-Chloro-5-methylmaleylacetate. 2-Chloro-5-methyl-cis-dienelactone + H2O <=> 2-Chloro-5-methylmaleylacetate (R09222, EC 3.1.1.45). Catalysed by carboxymethylenebutenolidase: Cmbl.

## Other genes on the map
* Amacr (105987395): alpha-methylacyl-CoA racemase [K01796; EC 5.1.99.4]
* Fuom (106000233): fucose mutarotase isoform X1 [K02431; EC 5.1.3.29]
* Pdhx (105988135): dihydrolipoamide dehydrogenase-binding protein of pyruvate dehydrogenase complex [K13997]

## Modules complete in this genome
* Pentose phosphate pathway (Pentose phosphate cycle) (M00004)
* Pentose phosphate pathway, oxidative phase, glucose-6P => ribulose-5P (M00006)
* Pentose phosphate pathway, non-oxidative phase, fructose-6P => ribose-5P (M00007)
